Hyphomicrobium-nitrativorans (paromita98/RECONSTRUCTION-OF-GENOME-SCALE-METABOLIC-MODEL): 5-aminoimidazole ribonucleotide biosynthesis I
Organism: Hyphomicrobium nitrativorans
5 reactions and 5 genes.

1. 5-phosphoribosylamine:diphosphate phospho-alpha-D-ribosyltransferase (glutamate-amidating) (rxn00790_c0), EC 2.4.2.14
   H2O + L-Glutamine + PRPP -> H+ + L-Glutamate + PPi + 5-Phosphoribosylamine  (cytosol)
   Genes: NC_022997_1_2367220_2368578

2. 5-Phospho-D-ribosylamine:glycine ligase (ADP-forming) (rxn02895_c0), EC 6.3.4.13, 6.3.1.3
   ATP + Glycine + 5-Phosphoribosylamine -> H+ + ADP + Phosphate + GAR  (cytosol)
   Genes: NC_022997_1_2247801_2249069

3. 10-Formyltetrahydrofolate:5'-phosphoribosylglycinamide formyltransferase (rxn03004_c0), EC 2.1.2.2
   10-Formyltetrahydrofolate + GAR <-> H+ + Tetrahydrofolate + N-Formyl-GAR  (cytosol)

4. 5'-Phosphoribosylformylglycinamide:L-glutamine amido-ligase (ADP-forming) (rxn03084_c0), EC 6.3.5.3
   H2O + ATP + L-Glutamine + N-Formyl-GAR -> H+ + ADP + Phosphate + L-Glutamate + 5'-Phosphoribosylformylglycinamidine  (cytosol)
   Genes: NC_022997_1_2424624_2425310 and NC_022997_1_2426805_2429012

5. 2-(Formamido)-N1-(5-phosphoribosyl)acetamidine cyclo-ligase (ADP-forming) (rxn02937_c0), EC 6.3.3.1
   ATP + 5'-Phosphoribosylformylglycinamidine -> H+ + ADP + Phosphate + AIR  (cytosol)
   Genes: NC_022997_1_1375479_1374412